One subsystem of Gut microbiome atlas model msp_0132, a genome-scale metabolic model of Coprobacillus cateniformis (metagenomic species pangenome msp_0132): 39 reactions.
The model file names no subsystems; reactions are grouped by the subsystem or pathway that their identifiers have in BiGG, VMH, KEGG or MetaCyc, so a group may be only a fragment of its pathway.

1. Acetyl-CoA:carbon-dioxide ligase (ADP-forming), EC 6.4.1.2
   ATP + Acetyl-CoA + H2CO3 <=> ADP + Phosphate + H+ + Malonyl-CoA  (cytosol)

2. malonyl-ACP:[acyl-carrier-protein] transferase, EC 2.3.1.0, 2.3.1.39, 2.3.1.85, 2.3.1.86
   Malonyl-CoA + ACP <=> CoA + Malonyl-acyl-carrierprotein-  (cytosol)

3. Octanoyl-[acyl-carrier protein]:malonyl-[acyl-carrier-protein], EC 2.3.1.41, 2.3.1.85, 2.3.1.86, 2.3.1.179, 2.3.1.180
   H+ + Octanoyl-ACP + Malonyl-acyl-carrierprotein- => CO2 + 3-oxodecanoyl-acp + ACP  (cytosol)

4. (3R)-3-Hydroxydecanoyl-[acyl-carrier-protein]:NADP+ oxidoreductase, EC 1.1.1.100, 2.3.1.85, 2.3.1.86
   NADPH + H+ + 3-oxodecanoyl-acp => NADP + (R)-3-Hydroxydecanoyl-[acyl-carrier protein]  (cytosol)

5. (3R)-3-Hydroxybutanoyl-[acyl-carrier-protein] hydro-lyase, EC 2.3.1.85, 2.3.1.86, 4.2.1.58, 4.2.1.60, 4.2.1.61
   (R)-3-Hydroxydecanoyl-[acyl-carrier protein] <=> H2O + (2E)-Decenoyl-[acp]  (cytosol)

6. Decanoyl-[acyl-carrier protein]:malonyl-CoA, EC 1.3.1.9, 2.3.1.86
   NADH + H+ + (2E)-Decenoyl-[acp] => NAD + Decanoyl-ACP  (cytosol)

7. Decanoyl-[acyl-carrier protein]:malonyl-[acyl-carrier-protein], EC 2.3.1.41, 2.3.1.85, 2.3.1.86, 2.3.1.179, 2.3.1.180
   H+ + Decanoyl-ACP + Malonyl-acyl-carrierprotein- => CO2 + 3-oxododecanoyl-acp + ACP  (cytosol)

8. (3R)-3-Hydroxydodecanoyl-[acyl-carrier-protein]:NADP+ oxidoreductase, EC 1.1.1.100, 2.3.1.85, 2.3.1.86
   NADPH + H+ + 3-oxododecanoyl-acp => NADP + D-3-Hydroxydodecanoyl-[acp]  (cytosol)

9. (3R)-3-Hydroxybutanoyl-[acyl-carrier-protein] hydro-lyase, EC 2.3.1.85, 2.3.1.86, 4.2.1.58, 4.2.1.60, 4.2.1.61
   D-3-Hydroxydodecanoyl-[acp] <=> H2O + (2E)-Dodecenoyl-[acp]  (cytosol)

10. Dodecanoyl-[acyl-carrier protein]:malonyl-CoA, EC 1.3.1.9, 2.3.1.86
   NADH + H+ + (2E)-Dodecenoyl-[acp] => NAD + Dodecanoyl-ACP  (cytosol)

11. dodecanoyl-[acyl-carrier-protein]:malonyl-[acyl-carrier-protein], EC 2.3.1.41, 2.3.1.85, 2.3.1.86, 2.3.1.179, 2.3.1.180
   H+ + Dodecanoyl-ACP + Malonyl-acyl-carrierprotein- => CO2 + 3-oxotetradecanoyl-acp + ACP  (cytosol)

12. (3R)-3-Hydroxytetradecanoyl-[acyl-carrier-protein]:NADP+, EC 1.1.1.100, 2.3.1.85, 2.3.1.86
   NADPH + H+ + 3-oxotetradecanoyl-acp => NADP + HMA  (cytosol)

13. (3R)-3-Hydroxypalmitoyl-[acyl-carrier-protein] hydro-lyase, EC 2.3.1.85, 2.3.1.86, 4.2.1.61
   HMA <=> H2O + (2E)-Tetradecenoyl-[acp]  (cytosol)

14. Tetradecanoyl-[acyl-carrier protein]:malonyl-CoA, EC 1.3.1.9, 2.3.1.86
   NADH + H+ + (2E)-Tetradecenoyl-[acp] => NAD + Myristoyl-ACP  (cytosol)

15. Tetradecanoyl-[acyl-carrier protein]:malonyl-[acyl-carrier-protein], EC 2.3.1.41, 2.3.1.85, 2.3.1.86, 2.3.1.179, 2.3.1.180
   H+ + Myristoyl-ACP + Malonyl-acyl-carrierprotein- => CO2 + 3-oxohexadecanoyl-acp + ACP  (cytosol)

16. (3R)-3-Hydroxypalmitoyl-[acyl-carrier-protein]:NADP+ oxidoreductase, EC 1.1.1.100, 2.3.1.85, 2.3.1.86
   NADPH + H+ + 3-oxohexadecanoyl-acp => NADP + R-3-hydroxypalmitoyl-acyl-carrierprotein-  (cytosol)

17. (3R)-3-Hydroxypalmitoyl-[acyl-carrier-protein] hydro-lyase, EC 2.3.1.85, 2.3.1.86, 4.2.1.61
   R-3-hydroxypalmitoyl-acyl-carrierprotein- <=> H2O + (2E)-Hexadecenoyl-[acp]  (cytosol)

18. Hexadecanoyl-[acyl-carrier protein]:malonyl-CoA, EC 1.3.1.9, 2.3.1.86
   NADH + H+ + (2E)-Hexadecenoyl-[acp] => NAD + hexadecanoyl-acp  (cytosol)

19. Dodecanoyl-[acyl-carrier-protein] hydrolase, EC 3.1.2.21, 3.1.2.14
   H2O + Dodecanoyl-ACP => H+ + ddca + ACP  (cytosol)

20. fatty-acyl-ACP hydrolase, EC 3.1.2.14, 3.1.2.-
   H2O + Decanoyl-ACP => H+ + Decanoate + ACP  (cytosol)

21. butyryl-[acyl-carrier protein]:malonyl-[acyl-carrier-protein], EC 2.3.1.41, 2.3.1.85, 2.3.1.86, 2.3.1.179, 2.3.1.180
   H+ + Butyryl-ACP + Malonyl-acyl-carrierprotein- => CO2 + 3-Oxohexanoyl-[acp] + ACP  (cytosol)

22. (3R)-3-Hydroxyhexanoyl-[acyl-carrier-protein]:NADP+ oxidoreductase, EC 1.1.1.100, 2.3.1.85, 2.3.1.86
   NADPH + H+ + 3-Oxohexanoyl-[acp] => NADP + D-3-Hydroxyhexanoyl-[acp]  (cytosol)

23. (3R)-3-Hydroxybutanoyl-[acyl-carrier-protein] hydro-lyase, EC 2.3.1.85, 2.3.1.86, 4.2.1.58
   D-3-Hydroxyhexanoyl-[acp] <=> H2O + (2E)-Hexenoyl-[acp]  (cytosol)

24. Hexanoyl-[acyl-carrier protein]:malonyl-CoA, EC 1.3.1.9, 2.3.1.86
   NADH + H+ + (2E)-Hexenoyl-[acp] => NAD + Hexanoyl-ACP  (cytosol)

25. hexanoyl-[acyl-carrier protein]:malonyl-[acyl-carrier-protein], EC 2.3.1.41, 2.3.1.85, 2.3.1.86, 2.3.1.179, 2.3.1.180
   H+ + Hexanoyl-ACP + Malonyl-acyl-carrierprotein- => CO2 + 3-oxooctanoyl-acp + ACP  (cytosol)

26. (3R)-3-Hydroxyoctanoyl-[acyl-carrier-protein]:NADP+ oxidoreductase, EC 1.1.1.100, 2.3.1.85, 2.3.1.86
   NADPH + H+ + 3-oxooctanoyl-acp => NADP + (R)-3-Hydroxyoctanoyl-[acyl-carrier protein]  (cytosol)

27. (3R)-3-Hydroxybutanoyl-[acyl-carrier-protein] hydro-lyase, EC 2.3.1.85, 2.3.1.86, 4.2.1.58, 4.2.1.59, 4.2.1.61
   (R)-3-Hydroxyoctanoyl-[acyl-carrier protein] <=> H2O + (2E)-Octenoyl-[acp]  (cytosol)

28. Octanoyl-[acyl-carrier protein]:malonyl-CoA, EC 1.3.1.9, 2.3.1.86
   NADH + H+ + (2E)-Octenoyl-[acp] => NAD + Octanoyl-ACP  (cytosol)

29. fatty-acyl-ACP hydrolase, EC 3.1.2.14, 3.1.2.-
   H2O + Octanoyl-ACP => H+ + octanoate + ACP  (cytosol)

30. Acyl-[acyl-carrier-protein]:malonyl-[acyl-carrier-protein], EC 2.3.1.41, 2.3.1.85, 2.3.1.86, 2.3.1.179, 2.3.1.180
   H+ + Malonyl-acyl-carrierprotein- + Acetyl-ACP => CO2 + Acetoacetyl-ACP + ACP  (cytosol)

31. (3R)-3-Hydroxybutanoyl-[acyl-carrier protein]:NADP+ oxidoreductase, EC 1.1.1.100, 2.3.1.85, 2.3.1.86
   NADP + (R)-3-Hydroxybutanoyl-[acyl-carrier protein] <=> NADPH + H+ + Acetoacetyl-ACP  (cytosol)

32. Palmitate:CoA ligase (AMP-forming), EC 6.2.1.3
   ATP + CoA + H+ + Palmitate => PPi + AMP + Palmitoyl-CoA  (cytosol)

33. (3R)-3-Hydroxybutanoyl-[acyl-carrier-protein] hydro-lyase, EC 4.2.1.58
   (R)-3-Hydroxybutanoyl-[acyl-carrier protein] <=> H2O + But-2-enoyl-[acyl-carrier protein]  (cytosol)

34. Butyryl-[acyl-carrier protein]:malonyl-CoA, EC 1.3.1.9, 2.3.1.86
   NADH + H+ + But-2-enoyl-[acyl-carrier protein] => NAD + Butyryl-ACP  (cytosol)

35. Oleoyl-[acyl-carrier-protein] hydrolase, EC 3.1.2.14
   H2O + Octadecenoyl-ACP => H+ + Oleate + ACP  (cytosol)

36. 3oxoacyl-acp reductase (c18:0), EC 1.1.1.100
   NADPH + H+ + 3-Oxostearoyl-[acp] => NADP + 3-Hydroxystearoyl-[acp]  (cytosol)

37. 3hydroxyacyl-acp dehydratase (c18:0), EC 4.2.1.-
   H2O + (2E)-Octadecenoyl-[acp] => 3-Hydroxystearoyl-[acp]  (cytosol)

38. rxn07579, EC 1.3.1.-
   NADH + H+ + (2E)-Octadecenoyl-[acp] => NAD + Stearoyl-[acyl-carrier protein]  (cytosol)

39. fatty-acyl-ACP hydrolase, EC 3.1.2.14
   H2O + Octadecanoyl-ACP => H+ + ocdca + ACP  (cytosol)

Subsystem: Fatty acid biosynthesis